# De Novo Triacylglycerol Biosynthesis TG(14:1(9Z)/18:0/24:0) (SMP0088478, PW089497)

Organism: Rattus norvegicus
Category: Metabolic

## Description
A triglyceride (TG, triacylglycerol, TAG, or triacylglyceride) is an ester derived from glycerol and three fatty acids. Triglycerides are the main constituents of body fat in humans and other animals, as well as vegetable fat. They are also present in the blood to enable the bidirectional transference of adipose fat and blood glucose from the liver, and are a major component of human skin oils (Wikipedia). De novo biosynthesis of triglycerides is also known as the phosphatidic acid pathway, and it is mainly associated with the liver and adipose tissue. All membrane-localized enzymes are coloured dark green in the image. First, dihydroxyacetone phosphate (or glycerone phosphate) from glycolysis is used by the cytosolic enzyme glycerol-3-phosphate dehydrogenase [NAD(+)] to synthesize sn-glycerol 3-phosphate. Second, the mitochondrial outer membrane enzyme glycerol-3-phosphate acyltransferase esterifies an acyl-group to the sn-1 position of sn-glycerol 3-phosphate to form 1-acyl-sn-glycerol 3-phosphate (lysophosphatidic acid or LPA). The next three steps are localized to the endoplasmic reticulum membrane. The enzyme 1-acyl-sn-glycerol-3-phosphate acyltransferase converts LPA into phosphatidic acid (1,2-diacyl-sn-glycerol 3-phosphate) by esterifying an acyl-group to the sn-2 position of the glycerol backbone. Next, magnesium-dependent phosphatidate phosphatase catalyzes the conversion of phosphatidic acid into diacylglycerol. Last, the enzyme diacylglycerol O-acyltransferase synthesizes triacylglycerol from diacylglycerol and a fatty acyl-CoA.

## Reactions
1. NADH + Dihydroxyacetone phosphate + Hydrogen Ion => NAD + Glycerol 3-phosphate; enzyme: Glycerol-3-phosphate dehydrogenase [NAD(+)], cytoplasmic (Gpd1l)
2. Myristoleoyl-CoA + Glycerol 3-phosphate => Coenzyme A + LPA(14:1(9Z)/0:0); enzyme: Glycerol-3-phosphate acyltransferase 2, mitochondrial (Gpat2)
3. Transport: LPA(14:1(9Z)/0:0) [Mitochondrial Outer Membrane] => LPA(14:1(9Z)/0:0) [Endoplasmic Reticulum Membrane]
4. Stearoyl-CoA + LPA(14:1(9Z)/0:0) => Coenzyme A + PA(14:1(9Z)/18:0); enzyme: 1-acylglycerol-3-phosphate O-acyltransferase 1
5. Water + PA(14:1(9Z)/18:0) => DG(14:1(9Z)/18:0/0:0) + Phosphate; enzyme: Lipin 2
6. Tetracosanoyl-CoA + DG(14:1(9Z)/18:0/0:0) => TG(14:1(9Z)/18:0/24:0) + Coenzyme A; enzyme: Diacylglycerol O-acyltransferase (Dgat1)

## Linked pathways
Glycolysis via Dihydroxyacetone phosphate

## Proteins
Glycerol-3-phosphate dehydrogenase [NAD(+)] (Gpd1l, D3ZAP9); Glycerol-3-phosphate acyltransferase 2, mitochondrial (Gpat2, D3ZI76); 1-acylglycerol-3-phosphate O-acyltransferase 1; Lipin 2; Diacylglycerol O-acyltransferase 1 (Dgat1, Q9ERM3)

## Metabolites
Coenzyme A; DG(14:1(9Z)/18:0/0:0); Dihydroxyacetone phosphate; Glycerol 3-phosphate; Hydrogen Ion; LPA(14:1(9Z)/0:0); Myristoleoyl-CoA; NAD; NADH; PA(14:1(9Z)/18:0); Phosphate; Stearoyl-CoA; TG(14:1(9Z)/18:0/24:0); Tetracosanoyl-CoA; Water